# De Novo Triacylglycerol Biosynthesis TG(18:0/14:0/22:6(4Z,7Z,10Z,13Z,16Z,19Z)) (SMP0152178)

Organism: Bos taurus
Category: Metabolite Pathway / Metabolic
Propagated by homology from SMP0018262

## Summary
A triglyceride (TG, triacylglycerol, TAG, or triacylglyceride) is an ester derived from glycerol and three fatty acids. Triglycerides are the main constituents of body fat in humans and other animals, as well as vegetable fat. They are also present in the blood to enable the bidirectional transference of adipose fat and blood glucose from the liver, and are a major component of human skin oils. (Wikipedia) De novo biosynthesis of triglycerides is also known as the phosphatidic acid pathway, and it is mainly associated with the liver and adipose tissue. All membrane-localized enzymes are coloured dark green in the image. First, dihydroxyacetone phosphate (or glycerone phosphate) from glycolysis is used by the cytosolic enzyme glycerol-3-phosphate dehydrogenase [NAD(+)] to synthesize sn-glycerol 3-phosphate. Second, the mitochondrial outer membrane enzyme glycerol-3-phosphate acyltransferase esterifies an acyl-group to the sn-1 position of sn-glycerol 3-phosphate to form 1-acyl-sn-glycerol 3-phosphate (lysophosphatidic acid or LPA). The next three steps are localized to the endoplasmic reticulum membrane. The enzyme 1-acyl-sn-glycerol-3-phosphate acyltransferase converts LPA into phosphatidic acid (1,2-diacyl-sn-glycerol 3-phosphate) by esterifying an acyl-group to the sn-2 position of the glycerol backbone. Next, magnesium-dependent phosphatidate phosphatase catalyzes the conversion of phosphatidic acid into diacylglycerol. Last, the enzyme diacylglycerol O-acyltransferase synthesizes triacylglycerol from diacylglycerol and a fatty acyl-CoA.

## Proteins
Glycerol-3-phosphate dehydrogenase [NAD(+)], cytoplasmic (GPD1, Q5EA88)

## Metabolites
Coenzyme A; DG(18:0/14:0/0:0); Dihydroxyacetone phosphate; Docosahexaenoyl-CoA; Glycerol 3-phosphate; Hydrogen Ion; LysoPA(18:0/0:0); NAD; NADH; PA(18:0/14:0); Phosphate; Stearoyl-CoA; Tetradecanoyl-CoA ; TG(18:0/14:0/22:6(4Z,7Z,10Z,13Z,16Z,19Z)); Water

## Reactions among these elements
1. Dihydroxyacetone phosphate + NADH => Glycerol 3-phosphate + NAD; catalyst: Glycerol-3-phosphate dehydrogenase [NAD(+)], cytoplasmic (GPD1)
2. Stearoyl-CoA + Glycerol 3-phosphate => Coenzyme A + LysoPA(18:0/0:0); catalyst: Glycerol-3-phosphate acyltransferase (GNPAT), glycerol-3-phosphate acyltransferase
3. LysoPA(18:0/0:0) + Tetradecanoyl-CoA  => Coenzyme A + PA(18:0/14:0); catalyst: 1-Acyl-sn-glycerol-3-phosphate acyltransferase
4. PA(18:0/14:0) + Water => DG(18:0/14:0/0:0) + Phosphate; catalyst: Phosphatidate phosphatase
5. DG(18:0/14:0/0:0) + Docosahexaenoyl-CoA => TG(18:0/14:0/22:6(4Z,7Z,10Z,13Z,16Z,19Z)) + Coenzyme A; catalyst: Diacylglycerol O-acyltransferase

## References
PMID 16305752, PMID 16276094, PMID 11860120, PMID 19393038, PMID 11827942, PMID 12077321